One subsystem of bg11-EX_photon_e:478.046-control_1h_30Context_Model (extrevaro/e-merlin), a genome-scale metabolic model of an organism or community that the file does not name: 10 reactions and 13 genes.
The model file names no subsystems; reactions are grouped by the subsystem or pathway that their identifiers have in BiGG, VMH, KEGG or MetaCyc, so a group may be only a fragment of its pathway.

1. Alcohol dehydrogenase (glycerol), EC 1.1.1.21, 1.1.1.72
   H+ + NADH + D-Glyceraldehyde ⇌ NAD+ + Glycerol  (cytosol)
   Genes: SGL_RS04900

2. Deoxyribose-phosphate aldolase, EC 4.1.2.4
   2-Deoxy-D-ribose 5-phosphate → Acetaldehyde + Glyceraldehyde 3-phosphate  (cytosol)
   Genes: SGL_RS07490

3. Phosphomannomutase, EC 5.4.2.8
   D-Mannose 1-phosphate ⇌ D-Mannose 6-phosphate  (cytosol)
   Genes: SGL_RS09775 or SGL_RS17400

4. Mannose-6-phosphate isomerase, EC 5.3.1.8
   D-Mannose 6-phosphate ⇌ D-Fructose 6-phosphate  (cytosol)
   Genes: SGL_RS14110

5. Phosphopentomutase, EC 5.4.2, 5.4.2.2, 5.4.2.7
   Alpha-D-Ribose 1-phosphate ⇌ Alpha-D-Ribose 5-phosphate  (cytosol)
   Genes: SGL_RS07655

6. Phosphofructokinase, EC 2.7.1.11, 2.7.1.144, 2.7.1.56
   ATP C10H12N5O13P3 + D-Tagatose 6-phosphate → ADP C10H12N5O10P2 + H+ + D-Tagatose 1,6-biphosphate  (cytosol)
   Genes: SGL_RS03255

7. Phosphoglucomutase, EC 5.4.2.2, 5.4.2.5, 5.4.2.8
   D-Glucose 1-phosphate ⇌ D-Glucose 6-phosphate  (cytosol)
   Genes: SGL_RS17740

8. Tartronate semialdehyde reductase, EC 1.1.1, 1.1.1.60
   H+ + NADH + 2-Hydroxy-3-oxopropanoate ⇌ NAD+ + (R)-Glycerate  (cytosol)
   Genes: SGL_RS13640

9. Phosphoglycolate phosphatase, EC 3.1.3.18
   H2O + 2-Phosphoglycolate → Phosphate + Glycolate C2H3O3  (cytosol)
   Genes: SGL_RS04365 or SGL_RS06975 or SGL_RS18055

10. UDPglucose 4-epimerase, EC 5.1.3.2
   UDPglucose ⇌ UDPgalactose  (cytosol)
   Genes: SGL_RS08980

Subsystem: Alternate Carbon Metabolism